One subsystem of EMBL GEMs Clostridium symbiosum WAL 14163, a genome-scale metabolic model of Clostridium symbiosum WAL 14163: 3 reactions and 1 gene.
The model file names no subsystems; reactions are grouped by the subsystem or pathway that their identifiers have in BiGG, VMH, KEGG or MetaCyc, so a group may be only a fragment of its pathway.

reaction | equation | compartment | EC | gene rule | PMID
Galactose 1 phosphate uridylyltransferase | Alpha-D-Galactose 1-phosphate + H+ + UTP <=> Diphosphate + UDPgalactose | cytosol | 2.7.7.64 | WP_003499243.1 | -
Beta-glucuronidase (tryptophanyl) | H2O + Tryptophanyl-beta-D-glucuronide => D-Glucuronate + H+ + L-Tryptophan | cytosol | - | - | -
Glucuronosyltransferase (tryptophanyl) | L-Tryptophan + UDP-D-glucuronate <=> UDP + Tryptophanyl-beta-D-glucuronide | cytosol | - | - | -

Subsystem: Galactose metabolism